ATP-driven transport in an organism or community that the file does not name
Subsystem of SRR9220240.asm1 (Gibbons-Lab/2021_microbiome_course_data), a genome-scale metabolic model of an organism or community that the file does not name. It holds 13 reactions and 17 genes.
The model file names no subsystems; reactions are grouped by the subsystem or pathway that their identifiers have in BiGG, VMH, KEGG or MetaCyc, so a group may be only a fragment of its pathway.

1. L-arginine transport via ABC system, EC 3.6.3.21
   L-Arginine [extracellular space] + ATP [cytosol] + H2O [cytosol] -> ADP [cytosol] + L-Arginine [cytosol] + H+ [cytosol] + Phosphate [cytosol]
   Genes: k141_412_66 or k141_505_57 or k141_505_58 or k141_629_83 or (k141_629_82 and k141_629_83) or (k141_505_57 and k141_629_81 and k141_629_83)

2. L-asparagine transport via ABC system
   L-Asparagine [extracellular space] + ATP [cytosol] + H2O [cytosol] -> ADP [cytosol] + L-Asparagine [cytosol] + H+ [cytosol] + Phosphate [cytosol]
   Genes: k141_412_66 or k141_505_57 or k141_505_58 or k141_629_83

3. Glycine transport via ABC system
   ATP [cytosol] + Glycine [extracellular space] + H2O [cytosol] -> ADP [cytosol] + Glycine [cytosol] + H+ [cytosol] + Phosphate [cytosol]
   Genes: k141_412_66 or k141_505_57 or k141_505_58 or k141_629_83

4. L-lysine transport via ABC system, EC 3.6.3.21
   ATP [cytosol] + H2O [cytosol] + L-Lysine [extracellular space] -> ADP [cytosol] + H+ [cytosol] + L-Lysine [cytosol] + Phosphate [cytosol]
   Genes: k141_412_66 or k141_505_57 or k141_505_58 or k141_629_83

5. NAabc
   ATP [cytosol] + H2O [cytosol] + Sodium [extracellular space] -> ADP [cytosol] + H+ [cytosol] + Sodium [cytosol] + Phosphate [cytosol]
   Genes: k141_494_8

6. NO3abc
   ATP [cytosol] + H2O [cytosol] + Nitrate [extracellular space] -> ADP [cytosol] + H+ [cytosol] + Nitrate [cytosol] + Phosphate [cytosol]
   Genes: k141_2020_179 or k141_412_66

7. PHEabc
   ATP [cytosol] + H2O [cytosol] + L-Phenylalanine [extracellular space] -> ADP [cytosol] + H+ [cytosol] + L-Phenylalanine [cytosol] + Phosphate [cytosol]
   Genes: k141_412_66 or k141_505_57 or k141_505_58 or k141_629_83

8. PPATabc
   ATP [cytosol] + H2O [cytosol] + Phosphonate [extracellular space] -> ADP [cytosol] + H+ [cytosol] + Phosphate [cytosol] + Phosphonate [cytosol]
   Genes: k141_934_93 or k141_934_94

9. Raffinose transport via ABC system (import)
   ATP [cytosol] + H2O [cytosol] + Raffinose [extracellular space] -> ADP [cytosol] + H+ [cytosol] + Phosphate [cytosol] + Raffinose [cytosol]
   Genes: k141_934_27 and k141_934_28 and k141_934_29

10. L-serine transport via ABC system
   ATP [cytosol] + H2O [cytosol] + L-Serine [extracellular space] -> ADP [cytosol] + H+ [cytosol] + Phosphate [cytosol] + L-Serine [cytosol]
   Genes: k141_412_66 or k141_505_57 or k141_505_58 or k141_629_83

11. L-threonine transport via ABC system
   ATP [cytosol] + H2O [cytosol] + L-Threonine [extracellular space] -> ADP [cytosol] + H+ [cytosol] + Phosphate [cytosol] + L-Threonine [cytosol]
   Genes: k141_412_66 or k141_505_57 or k141_505_58 or k141_629_83 or (k141_929_79 and k141_929_80 and k141_929_81 and k141_929_82)

12. TRPabc
   ATP [cytosol] + H2O [cytosol] + L-Tryptophan [extracellular space] -> ADP [cytosol] + H+ [cytosol] + Phosphate [cytosol] + L-Tryptophan [cytosol]
   Genes: k141_412_66 or k141_505_57 or k141_505_58 or k141_629_83

13. TYRabc
   ATP [cytosol] + H2O [cytosol] + L-Tyrosine [extracellular space] -> ADP [cytosol] + H+ [cytosol] + Phosphate [cytosol] + L-Tyrosine [cytosol]
   Genes: k141_412_66 or k141_505_57 or k141_505_58 or k141_629_83